Transport, periplasmatic in Escherichia coli KTE86 (part 2 of 6)
Subsystem of AGORA2 Escherichia coli KTE86, a genome-scale metabolic model of Escherichia coli KTE86, version 2.01. It holds 1141 reactions.

177. L-alanyl-L-aspartate transport via ABC system, periplasmatic (ALAASPabcpp)
   L-alanyl-L-aspartate [periplasm] + ATP [cytosol] + Water [cytosol] → ADP [cytosol] + L-alanyl-L-aspartate [cytosol] + proton [cytosol] + hydrogenphosphate [cytosol]

178. L-alanyl-L-glutamine diffusion extracellular to periplasm (ALAGLNtex)
   L-alanyl-L-glutamine [extracellular space] ⇌ L-alanyl-L-glutamine [periplasm]

179. L-alanyl-L-glutamine transport via ABC system, periplasmatic (ALAGLNabcpp)
   L-alanyl-L-glutamine [periplasm] + ATP [cytosol] + Water [cytosol] → ADP [cytosol] + L-alanyl-L-glutamine [cytosol] + proton [cytosol] + hydrogenphosphate [cytosol]

180. L-alanyl-L-glutamate diffusion extracellular to periplasm (ALAGLUtex)
   L-alanyl-L-glutamate [extracellular space] ⇌ L-alanyl-L-glutamate [periplasm]

181. L-alanyl-L-glutamate transport via ABC system, periplasmatic (ALAGLUabcpp)
   L-alanyl-L-glutamate [periplasm] + ATP [cytosol] + Water [cytosol] → ADP [cytosol] + L-alanyl-L-glutamate [cytosol] + proton [cytosol] + hydrogenphosphate [cytosol]

182. L-alanylglycine diffusion extracellular to periplasm (ALAGLYtex)
   L-alanylglycine [extracellular space] ⇌ L-alanylglycine [periplasm]

183. L-alanylglycine transport via ABC system, periplasmatic (ALAGLYabcpp)
   L-alanylglycine [periplasm] + ATP [cytosol] + Water [cytosol] → ADP [cytosol] + L-alanylglycine [cytosol] + proton [cytosol] + hydrogenphosphate [cytosol]

184. L-alanyl-L-histidine diffusion extracellular to periplasm (ALAHIStex)
   L-alanyl-L-histidine [extracellular space] ⇌ L-alanyl-L-histidine [periplasm]

185. L-alanyl-L-histidine transport via ABC system, periplasmatic (ALAHISabcpp)
   L-alanyl-L-histidine [periplasm] + ATP [cytosol] + Water [cytosol] → ADP [cytosol] + L-alanyl-L-histidine [cytosol] + proton [cytosol] + hydrogenphosphate [cytosol]

186. L-alanyl-L-leucine diffusion extracellular to periplasm (ALALEUtex)
   L-alanyl-L-leucine [extracellular space] ⇌ L-alanyl-L-leucine [periplasm]

187. L-alanyl-L-leucine transport via ABC system, periplasmatic (ALALEUabcpp)
   L-alanyl-L-leucine [periplasm] + ATP [cytosol] + Water [cytosol] → ADP [cytosol] + L-alanyl-L-leucine [cytosol] + proton [cytosol] + hydrogenphosphate [cytosol]

188. L-alanyl-L-threonine diffusion extracellular to periplasm (ALATHRtex)
   L-alanyl-L-threonine [extracellular space] ⇌ L-alanyl-L-threonine [periplasm]

189. L-alanyl-L-threonine transport via ABC system, periplasmatic (ALATHRabcpp)
   L-alanyl-L-threonine [periplasm] + ATP [cytosol] + Water [cytosol] → ADP [cytosol] + L-alanyl-L-threonine [cytosol] + proton [cytosol] + hydrogenphosphate [cytosol]

190. D-alanine diffusion extracellular to periplasm (ALA_Dtex)
   D-alanine [extracellular space] ⇌ D-alanine [periplasm]

191. D-Alanine Transport via Proton Symport, periplasmatic (DALAt2rpp)
   D-alanine [periplasm] + proton [periplasm] ⇌ D-alanine [cytosol] + proton [cytosol]

192. L-alanine diffusion extracellular to periplasm (ALA_Ltex)
   L-alanine [extracellular space] ⇌ L-alanine [periplasm]

193. Transport of Alanine via Pat4, periplasmatic (ALAPAT4tepp)
   L-alanine [periplasm] ⇌ L-alanine [cytosol]

194. L-alanine transport in via proton symport, periplasmatic (ALAt2pp)
   L-alanine [periplasm] + proton [periplasm] → L-alanine [cytosol] + proton [cytosol]

195. Allantoin diffusion extracellular to periplasm (ALLTNtex)
   Allantoin [extracellular space] ⇌ Allantoin [periplasm]

196. Allatoin transport in via proton symport, periplasmatic (ALLTNt2rpp)
   Allantoin [periplasm] + proton [periplasm] ⇌ Allantoin [cytosol] + proton [cytosol]

197. 4-Hydroxyalprazolam Glucuronide diffusion extracellular to periplasm (ALPZ_4OH_GLCtex)
   4-Hydroxyalprazolam Glucuronide [extracellular space] ⇌ 4-Hydroxyalprazolam Glucuronide [periplasm]

198. Glucuronate transport in via proton symport 4-Hydroxyalprazolam Glucuronide, periplasmatic (ALPZ_4OH_GLCt2pp)
   4-Hydroxyalprazolam Glucuronide [periplasm] + proton [periplasm] → 4-Hydroxyalprazolam Glucuronide [cytosol] + proton [cytosol]

199. beta-glucuronidase reaction product export 4-Hydroxyalprazolam, periplasmatic (ALPZ_4OHtepp)
   4-Hydroxyalprazolam [cytosol] → 4-Hydroxyalprazolam [periplasm]

200. 4-Hydroxyalprazolam diffusion extracellular to periplasm (ALPZ_4OHtex)
   4-Hydroxyalprazolam [extracellular space] ⇌ 4-Hydroxyalprazolam [periplasm]

201. Alpha-Hydroxyalprazolam Glucuronide diffusion extracellular to periplasm (ALPZ_AOH_GLCtex)
   Alpha-Hydroxyalprazolam Glucuronide [extracellular space] ⇌ Alpha-Hydroxyalprazolam Glucuronide [periplasm]

202. Glucuronate transport in via proton symport Alpha-Hydroxyalprazolam Glucuronide, periplasmatic (ALPZ_AOH_GLCt2pp)
   Alpha-Hydroxyalprazolam Glucuronide [periplasm] + proton [periplasm] → Alpha-Hydroxyalprazolam Glucuronide [cytosol] + proton [cytosol]

203. beta-glucuronidase reaction product export Alpha-Hydroxyalprazolam, periplasmatic (ALPZ_AOHtepp)
   Alpha-Hydroxyalprazolam [cytosol] → Alpha-Hydroxyalprazolam [periplasm]

204. Alpha-Hydroxyalprazolam diffusion extracellular to periplasm (ALPZ_AOHtex)
   Alpha-Hydroxyalprazolam [extracellular space] ⇌ Alpha-Hydroxyalprazolam [periplasm]

205. Desmethylalfentanil Glucuronide (AM14 Glucuronide) diffusion extracellular to periplasm (AM14_GLCtex)
   Desmethylalfentanil Glucuronide (AM14 Glucuronide) [extracellular space] ⇌ Desmethylalfentanil Glucuronide (AM14 Glucuronide) [periplasm]

206. Glucuronate transport in via proton symport Desmethylalfentanil Glucuronide (AM14 Glucuronide), periplasmatic (AM14_GLCt2pp)
   Desmethylalfentanil Glucuronide (AM14 Glucuronide) [periplasm] + proton [periplasm] → Desmethylalfentanil Glucuronide (AM14 Glucuronide) [cytosol] + proton [cytosol]

207. beta-glucuronidase reaction product export Desmethylalfentanil (AM14), periplasmatic (AM14tepp)
   Desmethylalfentanil (AM14) [cytosol] → Desmethylalfentanil (AM14) [periplasm]

208. Desmethylalfentanil (AM14) diffusion extracellular to periplasm (AM14tex)
   Desmethylalfentanil (AM14) [extracellular space] ⇌ Desmethylalfentanil (AM14) [periplasm]

209. beta-glucuronidase reaction product export AM1c (cyclosporine), periplasmatic (AM1CCStepp)
   AM1c (cyclosporine) [cytosol] → AM1c (cyclosporine) [periplasm]

210. AM1c (cyclosporine) diffusion extracellular to periplasm (AM1CCStex)
   AM1c (cyclosporine) [extracellular space] ⇌ AM1c (cyclosporine) [periplasm]

211. AM1c-glucuronide (cyclosporine) diffusion extracellular to periplasm (AM1CGLCtex)
   AM1c-glucuronide (cyclosporine) [extracellular space] ⇌ AM1c-glucuronide (cyclosporine) [periplasm]

212. Glucuronate transport in via proton symport AM1c-glucuronide (cyclosporine), periplasmatic (AM1CGLCt2pp)
   AM1c-glucuronide (cyclosporine) [periplasm] + proton [periplasm] → AM1c-glucuronide (cyclosporine) [cytosol] + proton [cytosol]

213. N-(4-Hydroxyphenyl)Propanamide Glucuronide (AM5 Glucuronide) diffusion extracellular to periplasm (AM5_GLCtex)
   N-(4-Hydroxyphenyl)Propanamide Glucuronide (AM5 Glucuronide) [extracellular space] ⇌ N-(4-Hydroxyphenyl)Propanamide Glucuronide (AM5 Glucuronide) [periplasm]

214. Glucuronate transport in via proton symport N-(4-Hydroxyphenyl)Propanamide Glucuronide (AM5 Glucuronide), periplasmatic (AM5_GLCt2pp)
   N-(4-Hydroxyphenyl)Propanamide Glucuronide (AM5 Glucuronide) [periplasm] + proton [periplasm] → N-(4-Hydroxyphenyl)Propanamide Glucuronide (AM5 Glucuronide) [cytosol] + proton [cytosol]

215. beta-glucuronidase reaction product export N-(4-Hydroxyphenyl)Propanamide (AM5), periplasmatic (AM5tepp)
   N-(4-Hydroxyphenyl)Propanamide (AM5) [cytosol] → N-(4-Hydroxyphenyl)Propanamide (AM5) [periplasm]

216. N-(4-Hydroxyphenyl)Propanamide (AM5) diffusion extracellular to periplasm (AM5tex)
   N-(4-Hydroxyphenyl)Propanamide (AM5) [extracellular space] ⇌ N-(4-Hydroxyphenyl)Propanamide (AM5) [periplasm]

217. Desmethylnoralfentanil Glucuronide (AM6 Glucuronide) diffusion extracellular to periplasm (AM6_GLCtex)
   Desmethylnoralfentanil Glucuronide (AM6 Glucuronide) [extracellular space] ⇌ Desmethylnoralfentanil Glucuronide (AM6 Glucuronide) [periplasm]

218. Glucuronate transport in via proton symport Desmethylnoralfentanil Glucuronide (AM6 Glucuronide), periplasmatic (AM6_GLCt2pp)
   Desmethylnoralfentanil Glucuronide (AM6 Glucuronide) [periplasm] + proton [periplasm] → Desmethylnoralfentanil Glucuronide (AM6 Glucuronide) [cytosol] + proton [cytosol]

219. beta-glucuronidase reaction product export Desmethylnoralfentanil (AM6), periplasmatic (AM6tepp)
   Desmethylnoralfentanil (AM6) [cytosol] → Desmethylnoralfentanil (AM6) [periplasm]

220. Desmethylnoralfentanil (AM6) diffusion extracellular to periplasm (AM6tex)
   Desmethylnoralfentanil (AM6) [extracellular space] ⇌ Desmethylnoralfentanil (AM6) [periplasm]

221. Carboxylamiodarone Glucuronide (M19) diffusion extracellular to periplasm (AMIO_C_GLCtex)
   Carboxylamiodarone Glucuronide (M19) [extracellular space] ⇌ Carboxylamiodarone Glucuronide (M19) [periplasm]

222. Glucuronate transport in via proton symport Carboxylamiodarone Glucuronide (M19), periplasmatic (AMIO_C_GLCt2pp)
   Carboxylamiodarone Glucuronide (M19) [periplasm] + proton [periplasm] → Carboxylamiodarone Glucuronide (M19) [cytosol] + proton [cytosol]

223. beta-glucuronidase reaction product export Carboxylamiodarone (M12), periplasmatic (AMIO_Ctepp)
   Carboxylamiodarone (M12) [cytosol] → Carboxylamiodarone (M12) [periplasm]

224. Carboxylamiodarone (M12) diffusion extracellular to periplasm (AMIO_Ctex)
   Carboxylamiodarone (M12) [extracellular space] ⇌ Carboxylamiodarone (M12) [periplasm]

225. Amiodarone Glucuronide (M16) diffusion extracellular to periplasm (AMIO_GLCtex)
   Amiodarone Glucuronide (M16) [extracellular space] ⇌ Amiodarone Glucuronide (M16) [periplasm]

226. Glucuronate transport in via proton symport Amiodarone Glucuronide (M16), periplasmatic (AMIO_GLCt2pp)
   Amiodarone Glucuronide (M16) [periplasm] + proton [periplasm] → Amiodarone Glucuronide (M16) [cytosol] + proton [cytosol]

227. beta-glucuronidase reaction product export Amiodarone, periplasmatic (AMIOtepp)
   Amiodarone [cytosol] → Amiodarone [periplasm]

228. Amiodarone diffusion extracellular to periplasm (AMIOtex)
   Amiodarone [extracellular space] ⇌ Amiodarone [periplasm]

229. Amantadine M6 Glucuronide diffusion extracellular to periplasm (AMNTD_M6_GLCtex)
   Amantadine M6 Glucuronide [extracellular space] ⇌ Amantadine M6 Glucuronide [periplasm]

230. Glucuronate transport in via proton symport Amantadine M6 Glucuronide, periplasmatic (AMNTD_M6_GLCt2pp)
   Amantadine M6 Glucuronide [periplasm] + proton [periplasm] → Amantadine M6 Glucuronide [cytosol] + proton [cytosol]

231. beta-glucuronidase reaction product export Oxidation Product Of M3 M6, periplasmatic (AMNTD_M6tepp)
   Oxidation Product Of M3 M6 [cytosol] → Oxidation Product Of M3 M6 [periplasm]

232. Oxidation Product Of M3 M6 diffusion extracellular to periplasm (AMNTD_M6tex)
   Oxidation Product Of M3 M6 [extracellular space] ⇌ Oxidation Product Of M3 M6 [periplasm]

233. 4-Aminobenzoylglycine Glucuronide diffusion extracellular to periplasm (AMN_B_GLY_GLCtex)
   4-Aminobenzoylglycine Glucuronide [extracellular space] ⇌ 4-Aminobenzoylglycine Glucuronide [periplasm]

234. Glucuronate transport in via proton symport 4-Aminobenzoylglycine Glucuronide, periplasmatic (AMN_B_GLY_GLCt2pp)
   4-Aminobenzoylglycine Glucuronide [periplasm] + proton [periplasm] → 4-Aminobenzoylglycine Glucuronide [cytosol] + proton [cytosol]

235. beta-glucuronidase reaction product export 4-Aminobenzoylglycine, periplasmatic (AMN_B_GLYtepp)
   4-Aminobenzoylglycine [cytosol] → 4-Aminobenzoylglycine [periplasm]

236. 4-Aminobenzoylglycine diffusion extracellular to periplasm (AMN_B_GLYtex)
   4-Aminobenzoylglycine [extracellular space] ⇌ 4-Aminobenzoylglycine [periplasm]

237. 7-Amino Nitrozepam diffusion extracellular to periplasm (ANZPtex)
   7-Amino Nitrozepam [extracellular space] ⇌ 7-Amino Nitrozepam [periplasm]

238. L-arabinose diffusion extracellular to periplasm (ARAB_Ltex)
   L-arabinose [extracellular space] ⇌ L-arabinose [periplasm]

239. L-arabinose transport via ABC system, periplasmatic (ARBabcpp), EC 3.6.3.17
   L-arabinose [periplasm] + ATP [cytosol] + Water [cytosol] → ADP [cytosol] + L-arabinose [cytosol] + proton [cytosol] + hydrogenphosphate [cytosol]

240. Arbutin diffusion extracellular to periplasm (ARBTtex)
   Arbutin [extracellular space] ⇌ Arbutin [periplasm]

241. arbutin transport via PEP:Pyr PTS, periplasmatic (ARBTptspp)
   Arbutin [periplasm] + Phosphoenolpyruvate [cytosol] → Arbutin 6-phosphate [cytosol] + Pyruvate [cytosol]

242. L-arginine diffusion extracellular to periplasm (ARG_Ltex)
   L-arginine [extracellular space] ⇌ L-arginine [periplasm]

243. Y+Lat2 Utilized Transport, periplasmatic (r1667pp)
   L-arginine [periplasm] + Ornithine [cytosol] ⇌ L-arginine [cytosol] + Ornithine [periplasm]

244. ornithine transport via ABC system, periplasmatic (ORNabcpp), EC 3.6.3.21
   ATP [cytosol] + Water [cytosol] + Ornithine [periplasm] → ADP [cytosol] + proton [cytosol] + Ornithine [cytosol] + hydrogenphosphate [cytosol]

245. putrescine/ornithine antiporter, periplasmatic (PTRCORNt7pp)
   Ornithine [cytosol] + Putrescine [periplasm] ⇌ Ornithine [periplasm] + Putrescine [cytosol]

246. Ornithine diffusion extracellular to periplasm (ORNtex)
   Ornithine [extracellular space] ⇌ Ornithine [periplasm]

247. putrescine excretion (cytosol to extracellular), periplasmatic (PTRCtex2pp)
   Putrescine [cytosol] → Putrescine [periplasm]

248. Putrescine-ABC transport, periplasmatic (PTRCabcpp), EC 3.6.3.31
   ATP [cytosol] + Water [cytosol] + Putrescine [periplasm] → ADP [cytosol] + proton [cytosol] + hydrogenphosphate [cytosol] + Putrescine [cytosol]

249. putrescine transport in via proton symport, periplasmatic (PTRCt2pp)
   proton [periplasm] + Putrescine [periplasm] → proton [cytosol] + Putrescine [cytosol]

250. Putrescine diffusion extracellular to periplasm (PTRCtex)
   Putrescine [extracellular space] ⇌ Putrescine [periplasm]

251. L-asparagine diffusion extracellular to periplasm (ASN_Ltex)
   L-asparagine [extracellular space] ⇌ L-asparagine [periplasm]

252. L-asparagine reversible transport via proton symport, periplasmatic (ASNt2rpp)
   L-asparagine [periplasm] + proton [periplasm] ⇌ L-asparagine [cytosol] + proton [cytosol]

253. L-aspartate diffusion extracellular to periplasm (ASP_Ltex)
   L-aspartate [extracellular space] ⇌ L-aspartate [periplasm]

254. L-aspartate transport via ABC system, periplasmatic (ASPabcpp), EC 3.6.3.21
   L-aspartate [periplasm] + ATP [cytosol] + Water [cytosol] → ADP [cytosol] + L-aspartate [cytosol] + proton [cytosol] + hydrogenphosphate [cytosol]

255. Aspartate transport via proton symport (2 H) irreversible, periplasmatic (ASPt2_2ipp)
   L-aspartate [periplasm] + 2 proton [periplasm] → L-aspartate [cytosol] + 2 proton [cytosol]

256. L-asparate transport via proton symport (3 H), periplasmatic (ASPt2_3pp)
   L-aspartate [periplasm] + 3 proton [periplasm] → L-aspartate [cytosol] + 3 proton [cytosol]

257. beta-glucuronidase reaction product export atorvastatin-acid, periplasmatic (ATVACIDtepp)
   atorvastatin-acid [cytosol] → atorvastatin-acid [periplasm]

258. atorvastatin-acid diffusion extracellular to periplasm (ATVACIDtex)
   atorvastatin-acid [extracellular space] ⇌ atorvastatin-acid [periplasm]

259. atorvastatin-acyl-glucuronide / G2 diffusion extracellular to periplasm (ATVACYLGLUCtex)
   atorvastatin-acyl-glucuronide / G2 [extracellular space] ⇌ atorvastatin-acyl-glucuronide / G2 [periplasm]

260. Glucuronate transport in via proton symport atorvastatin-acyl-glucuronide / G2, periplasmatic (ATVACYLGLUCt2pp)
   atorvastatin-acyl-glucuronide / G2 [periplasm] + proton [periplasm] → atorvastatin-acyl-glucuronide / G2 [cytosol] + proton [cytosol]

261. atorvastatin-ether-glucuronide -G1 diffusion extracellular to periplasm (ATVETHGLUCtex)
   atorvastatin-ether-glucuronide -G1 [extracellular space] ⇌ atorvastatin-ether-glucuronide -G1 [periplasm]

262. Glucuronate transport in via proton symport atorvastatin-ether-glucuronide -G1, periplasmatic (ATVETHGLUCt2pp)
   atorvastatin-ether-glucuronide -G1 [periplasm] + proton [periplasm] → atorvastatin-ether-glucuronide -G1 [cytosol] + proton [cytosol]

263. atorvastatin-lactone-ether-glucuronide / G3 diffusion extracellular to periplasm (ATVLACGLUCtex)
   atorvastatin-lactone-ether-glucuronide / G3 [extracellular space] ⇌ atorvastatin-lactone-ether-glucuronide / G3 [periplasm]

264. Glucuronate transport in via proton symport atorvastatin-lactone-ether-glucuronide / G3, periplasmatic (ATVLACGLUCt2pp)
   atorvastatin-lactone-ether-glucuronide / G3 [periplasm] + proton [periplasm] → atorvastatin-lactone-ether-glucuronide / G3 [cytosol] + proton [cytosol]

265. beta-glucuronidase reaction product export atorvastatin-lactone, periplasmatic (ATVLACtepp)
   atorvastatin-lactone [cytosol] → atorvastatin-lactone [periplasm]

266. atorvastatin-lactone diffusion extracellular to periplasm (ATVLACtex)
   atorvastatin-lactone [extracellular space] ⇌ atorvastatin-lactone [periplasm]

267. Bis-(P-Hydroxy-Phenyl)-Pyridyl-2-Methane Glucuronide diffusion extracellular to periplasm (BHPM_GLCtex)
   Bis-(P-Hydroxy-Phenyl)-Pyridyl-2-Methane Glucuronide [extracellular space] ⇌ Bis-(P-Hydroxy-Phenyl)-Pyridyl-2-Methane Glucuronide [periplasm]

268. Glucuronate transport in via proton symport Bis-(P-Hydroxy-Phenyl)-Pyridyl-2-Methane Glucuronide, periplasmatic (BHPM_GLCt2pp)
   Bis-(P-Hydroxy-Phenyl)-Pyridyl-2-Methane Glucuronide [periplasm] + proton [periplasm] → Bis-(P-Hydroxy-Phenyl)-Pyridyl-2-Methane Glucuronide [cytosol] + proton [cytosol]

269. beta-glucuronidase reaction product export (Bis-(P-Hydroxyphenyl)-Pyridyl-2-Methane, periplasmatic (BHPMtepp)
   (Bis-(P-Hydroxyphenyl)-Pyridyl-2-Methane [cytosol] → (Bis-(P-Hydroxyphenyl)-Pyridyl-2-Methane [periplasm]

270. (Bis-(P-Hydroxyphenyl)-Pyridyl-2-Methane diffusion extracellular to periplasm (BHPMtex)
   (Bis-(P-Hydroxyphenyl)-Pyridyl-2-Methane [extracellular space] ⇌ (Bis-(P-Hydroxyphenyl)-Pyridyl-2-Methane [periplasm]

271. beta-glucuronidase reaction product export BILR 355, periplasmatic (BILR_355tepp)
   BILR 355 [cytosol] → BILR 355 [periplasm]

272. BILR 355 diffusion extracellular to periplasm (BILR_355tex)
   BILR 355 [extracellular space] ⇌ BILR 355 [periplasm]

273. BILR M10 diffusion extracellular to periplasm (BILR_M10tex)
   BILR M10 [extracellular space] ⇌ BILR M10 [periplasm]

274. Glucuronate transport in via proton symport BILR M10, periplasmatic (BILR_M10t2pp)
   BILR M10 [periplasm] + proton [periplasm] → BILR M10 [cytosol] + proton [cytosol]

275. BILR M12 diffusion extracellular to periplasm (BILR_M12tex)
   BILR M12 [extracellular space] ⇌ BILR M12 [periplasm]

276. Glucuronate transport in via proton symport BILR M12, periplasmatic (BILR_M12t2pp)
   BILR M12 [periplasm] + proton [periplasm] → BILR M12 [cytosol] + proton [cytosol]

277. beta-glucuronidase reaction product export BILR M14, periplasmatic (BILR_M14tepp)
   BILR M14 [cytosol] → BILR M14 [periplasm]

278. BILR M14 diffusion extracellular to periplasm (BILR_M14tex)
   BILR M14 [extracellular space] ⇌ BILR M14 [periplasm]

279. BILR M15 diffusion extracellular to periplasm (BILR_M15tex)
   BILR M15 [extracellular space] ⇌ BILR M15 [periplasm]

280. Glucuronate transport in via proton symport BILR M15, periplasmatic (BILR_M15t2pp)
   BILR M15 [periplasm] + proton [periplasm] → BILR M15 [cytosol] + proton [cytosol]

281. BILR M16 diffusion extracellular to periplasm (BILR_M16tex)
   BILR M16 [extracellular space] ⇌ BILR M16 [periplasm]

282. Glucuronate transport in via proton symport BILR M16, periplasmatic (BILR_M16t2pp)
   BILR M16 [periplasm] + proton [periplasm] → BILR M16 [cytosol] + proton [cytosol]

283. beta-glucuronidase reaction product export BILR M7, periplasmatic (BILR_M7tepp)
   BILR M7 [cytosol] → BILR M7 [periplasm]

284. BILR M7 diffusion extracellular to periplasm (BILR_M7tex)
   BILR M7 [extracellular space] ⇌ BILR M7 [periplasm]

285. Bosentan Glucuronide diffusion extracellular to periplasm (BSN_GLCtex)
   Bosentan Glucuronide [extracellular space] ⇌ Bosentan Glucuronide [periplasm]

286. Glucuronate transport in via proton symport Bosentan Glucuronide, periplasmatic (BSN_GLCt2pp)
   Bosentan Glucuronide [periplasm] + proton [periplasm] → Bosentan Glucuronide [cytosol] + proton [cytosol]

287. beta-glucuronidase reaction product export Bosentan, periplasmatic (BSNtepp)
   Bosentan [cytosol] → Bosentan [periplasm]

288. Bosentan diffusion extracellular to periplasm (BSNtex)
   Bosentan [extracellular space] ⇌ Bosentan [periplasm]

289. Biotin diffusion extracellular to periplasm (BTNtex)
   Biotin [extracellular space] ⇌ Biotin [periplasm]

290. Biotin uptake via permease (reversible), periplasmatic (BTNT5rpp)
   Biotin [periplasm] ⇌ Biotin [cytosol]

291. butanesulfonate diffusion extracellular to periplasm (BUTSO3tex)
   butanesulfonate [extracellular space] ⇌ butanesulfonate [periplasm]

292. butanesulfonate transport via ABC system, periplasmatic (BUTSO3abcpp)
   ATP [cytosol] + butanesulfonate [periplasm] + Water [cytosol] → ADP [cytosol] + butanesulfonate [cytosol] + proton [cytosol] + hydrogenphosphate [cytosol]

293. butyrate diffusion extracellular to periplasm (BUTtex)
   Butyrate [extracellular space] ⇌ Butyrate [periplasm]

294. Butyrate Transport via Proton Symport, Reversible, periplasmatic (BUTt2rpp)
   Butyrate [periplasm] + proton [periplasm] ⇌ Butyrate [cytosol] + proton [cytosol]

295. Benzamide transport via proton symport, periplasm (BZAMt2rpp)
   Benzamide [periplasm] + proton [periplasm] ⇌ Benzamide [cytosol] + proton [cytosol]

296. Benzoic Acid Glucuronide diffusion extracellular to periplasm (BZ_GLCtex)
   Benzoic Acid Glucuronide [extracellular space] ⇌ Benzoic Acid Glucuronide [periplasm]

297. Glucuronate transport in via proton symport Benzoic Acid Glucuronide, periplasmatic (BZ_GLCt2pp)
   Benzoic Acid Glucuronide [periplasm] + proton [periplasm] → Benzoic Acid Glucuronide [cytosol] + proton [cytosol]

298. beta-glucuronidase reaction product export Benzoate, periplasmatic (BZtepp)
   benzoate [cytosol] → benzoate [periplasm]

299. benzoate diffusion extracellular to periplasm (BZtex)
   benzoate [extracellular space] ⇌ benzoate [periplasm]

300. chenodeoxycholate diffusion extracellular to periplasm (C02528tex)
   chenodeoxycholate [extracellular space] ⇌ chenodeoxycholate [periplasm]

301. Bile acid transport, chenodeoxycholate, periplasmatic (BIACt2pp)
   chenodeoxycholate [periplasm] + proton [periplasm] ⇌ chenodeoxycholate [cytosol] + proton [cytosol]

302. calcium(2+) diffusion extracellular to periplasm (CA2tex), EC 3.6.3.8
   calcium(2+) [extracellular space] ⇌ calcium(2+) [periplasm]

303. Calcium transport via proton antiport, irreversible, periplasmatic (CAt4ipp)
   calcium(2+) [periplasm] + proton [cytosol] → calcium(2+) [cytosol] + proton [periplasm]

304. S-carboxy ibuprofen glucuronide diffusion extracellular to periplasm (CARIBUPGLU_Stex)
   S-carboxy ibuprofen glucuronide [extracellular space] ⇌ S-carboxy ibuprofen glucuronide [periplasm]

305. Glucuronate transport in via proton symport (in),S-carboxy ibuprofen glucuronide, periplasmatic (CARIBUPGLU_St2pp)
   S-carboxy ibuprofen glucuronide [periplasm] + proton [periplasm] → S-carboxy ibuprofen glucuronide [cytosol] + proton [cytosol]

306. beta-glucuronidase reaction product export,S-carboxy ibuprofen, periplasmatic (CARIBUP_Stepp)
   S-carboxy ibuprofen [cytosol] → S-carboxy ibuprofen [periplasm]

307. S-carboxy ibuprofen diffusion extracellular to periplasm (CARIBUP_Stex)
   S-carboxy ibuprofen [extracellular space] ⇌ S-carboxy ibuprofen [periplasm]

308. Cob(I)alamin diffusion extracellular to periplasm (CBL1tex)
   Cob(I)alamin [extracellular space] ⇌ Cob(I)alamin [periplasm]

309. Cob(1)alamin transport via ABC system, periplasmatic (CBL1abcpp), EC 3.6.3.33
   ATP [cytosol] + Cob(I)alamin [periplasm] + Water [cytosol] → ADP [cytosol] + Cob(I)alamin [cytosol] + proton [cytosol] + hydrogenphosphate [cytosol]

310. Cobalamin secretion, periplasmatic (CBl1tepp)
   Cob(I)alamin [cytosol] → Cob(I)alamin [periplasm]

311. Cob(II)alamin diffusion extracellular to periplasm (CBL2tex)
   Cob(II)alamin [extracellular space] ⇌ Cob(II)alamin [periplasm]

312. Cob(II)alamin transport via ABC system, periplasmatic (CBL2abcpp)
   ATP [cytosol] + Cob(II)alamin [periplasm] + Water [cytosol] → ADP [cytosol] + Cob(II)alamin [cytosol] + proton [cytosol] + hydrogenphosphate [cytosol]

313. Carbamazepine Glucuronide diffusion extracellular to periplasm (CBZ_GLCtex)
   Carbamazepine Glucuronide [extracellular space] ⇌ Carbamazepine Glucuronide [periplasm]

314. Glucuronate transport in via proton symport Carbamazepine Glucuronide, periplasmatic (CBZ_GLCt2pp)
   Carbamazepine Glucuronide [periplasm] + proton [periplasm] → Carbamazepine Glucuronide [cytosol] + proton [cytosol]

315. beta-glucuronidase reaction product export Carbamazepine, periplasmatic (CBZtepp)
   Carbamazepine [cytosol] → Carbamazepine [periplasm]

316. Carbamazepine diffusion extracellular to periplasm (CBZtex)
   Carbamazepine [extracellular space] ⇌ Carbamazepine [periplasm]

317. cadmium transport out via ABC system, periplasmatic (CD2abc1pp)
   ATP [cytosol] + Cadmium [cytosol] + Water [cytosol] → ADP [cytosol] + Cadmium [periplasm] + proton [cytosol] + hydrogenphosphate [cytosol]

318. Cadmium diffusion extracellular to periplasm (CD2tex)
   Cadmium [extracellular space] ⇌ Cadmium [periplasm]

319. CD6168 Glucuronide diffusion extracellular to periplasm (CD6168_GLCtex)
   CD6168 Glucuronide [extracellular space] ⇌ CD6168 Glucuronide [periplasm]

320. Glucuronate transport in via proton symport CD6168 Glucuronide, periplasmatic (CD6168_GLCt2pp)
   CD6168 Glucuronide [periplasm] + proton [periplasm] → CD6168 Glucuronide [cytosol] + proton [cytosol]

321. beta-glucuronidase reaction product export CD6168, periplasmatic (CD6168tepp)
   CD6168 [cytosol] → CD6168 [periplasm]

322. CD6168 diffusion extracellular to periplasm (CD6168tex)
   CD6168 [extracellular space] ⇌ CD6168 [periplasm]

323. cellobiose diffusion extracellular to periplasm (CELLBtex)
   cellobiose [extracellular space] ⇌ cellobiose [periplasm]

324. cellobiose transport via PEPPyr PTS, periplasmatic (CELBptspp)
   cellobiose [periplasm] + Phosphoenolpyruvate [cytosol] → 6-Phospho-beta-D-glucosyl-(1,4)-D-glucose [cytosol] + Pyruvate [cytosol]

325. L-cysteinylglycine diffusion extracellular to periplasm (CGLYtex)
   L-cysteinylglycine [extracellular space] ⇌ L-cysteinylglycine [periplasm]

326. L-cysteinylglycine transport via ABC system, periplasmatic (CGLYabcpp)
   ATP [cytosol] + L-cysteinylglycine [periplasm] + Water [cytosol] → ADP [cytosol] + L-cysteinylglycine [cytosol] + proton [cytosol] + hydrogenphosphate [cytosol]

327. Chloramphenicol 3-Glucuronide diffusion extracellular to periplasm (CHLPHNCL_GLCtex)
   Chloramphenicol 3-Glucuronide [extracellular space] ⇌ Chloramphenicol 3-Glucuronide [periplasm]

328. Glucuronate transport in via proton symport Chloramphenicol 3-Glucuronide, periplasmatic (CHLPHNCL_GLCt2pp)
   Chloramphenicol 3-Glucuronide [periplasm] + proton [periplasm] → Chloramphenicol 3-Glucuronide [cytosol] + proton [cytosol]

329. beta-glucuronidase reaction product export Chloramphenicol, periplasmatic (CHLPHNCLtepp)
   Chloramphenicol [cytosol] → Chloramphenicol [periplasm]

330. Chloramphenicol diffusion extracellular to periplasm (CHLPHNCLtex)
   Chloramphenicol [extracellular space] ⇌ Chloramphenicol [periplasm]

331. Cholate diffusion extracellular to periplasm (CHOLATEtex)
   Cholate [extracellular space] ⇌ Cholate [periplasm]

332. Bile acid transport, cholate, periplasmatic (BIACt1pp)
   Cholate [periplasm] + proton [periplasm] ⇌ Cholate [cytosol] + proton [cytosol]

333. Choline diffusion extracellular to periplasm (CHOLtex)
   Choline [extracellular space] ⇌ Choline [periplasm]

334. choline transport via proton symport, reversible, periplasmatic (CHLt2rpp)
   Choline [periplasm] + proton [periplasm] ⇌ Choline [cytosol] + proton [cytosol]

335. Citrate diffusion extracellular to periplasm (CITtex)
   Citrate [extracellular space] ⇌ Citrate [periplasm]

336. Citrate transport via succinate antiport, periplasmatic (CITt7pp)
   Citrate [periplasm] + Succinate [cytosol] ⇌ Citrate [cytosol] + Succinate [periplasm]

337. succinate transport via proton symport (2 H), periplasmatic (SUCCt2_2pp)
   2 proton [periplasm] + Succinate [periplasm] → 2 proton [cytosol] + Succinate [cytosol]

338. Succinate transport via diffusion, periplasmatic (SUCCtpp)
   Succinate [cytosol] ⇌ Succinate [periplasm]

339. Succintate transport via proton symport (3 H), periplasmatic (SUCCt2_3pp)
   3 proton [periplasm] + Succinate [periplasm] → 3 proton [cytosol] + Succinate [cytosol]

340. Succinate diffusion extracellular to periplasm (SUCCtex)
   Succinate [extracellular space] ⇌ Succinate [periplasm]

341. iron (III) dicitrate transport via ABC system, periplasmatic (FEDCabcpp)
   ATP [cytosol] + 2 Citrate [periplasm] + Fe3+ [periplasm] + Water [cytosol] → ADP [cytosol] + 2 Citrate [cytosol] + Fe3+ [cytosol] + proton [cytosol] + hydrogenphosphate [cytosol]

342. Carboxycelecoxib Glucuronide diffusion extracellular to periplasm (CLCXB_C_GLCtex)
   Carboxycelecoxib Glucuronide [extracellular space] ⇌ Carboxycelecoxib Glucuronide [periplasm]

343. Glucuronate transport in via proton symport Carboxycelecoxib Glucuronide, periplasmatic (CLCXB_C_GLCt2pp)
   Carboxycelecoxib Glucuronide [periplasm] + proton [periplasm] → Carboxycelecoxib Glucuronide [cytosol] + proton [cytosol]

344. beta-glucuronidase reaction product export Carboxycelecoxib, periplasmatic (CLCXB_Ctepp)
   Carboxycelecoxib [cytosol] → Carboxycelecoxib [periplasm]

345. Carboxycelecoxib diffusion extracellular to periplasm (CLCXB_Ctex)
   Carboxycelecoxib [extracellular space] ⇌ Carboxycelecoxib [periplasm]

346. Celecoxib Glucuronide diffusion extracellular to periplasm (CLCXB_GLCtex)
   Celecoxib Glucuronide [extracellular space] ⇌ Celecoxib Glucuronide [periplasm]

347. Glucuronate transport in via proton symport Celecoxib Glucuronide, periplasmatic (CLCXB_GLCt2pp)
   Celecoxib Glucuronide [periplasm] + proton [periplasm] → Celecoxib Glucuronide [cytosol] + proton [cytosol]

348. beta-glucuronidase reaction product export Celecoxib, periplasmatic (CLCXBtepp)
   Celecoxib [cytosol] → Celecoxib [periplasm]

349. Celecoxib diffusion extracellular to periplasm (CLCXBtex)
   Celecoxib [extracellular space] ⇌ Celecoxib [periplasm]

350. beta-glucuronidase reaction product export Clopidogrel Carboxylic Acid, periplasmatic (CLOBI_Ctepp)
   Clopidogrel Carboxylic Acid [cytosol] → Clopidogrel Carboxylic Acid [periplasm]

351. Clopidogrel Carboxylic Acid diffusion extracellular to periplasm (CLOBI_Ctex)
   Clopidogrel Carboxylic Acid [extracellular space] ⇌ Clopidogrel Carboxylic Acid [periplasm]

352. Clopidogrel Acyl-Beta-D-Glucuronide diffusion extracellular to periplasm (CLOBI_GLCtex)
   Clopidogrel Acyl-Beta-D-Glucuronide [extracellular space] ⇌ Clopidogrel Acyl-Beta-D-Glucuronide [periplasm]

353. Glucuronate transport in via proton symport Clopidogrel Acyl-Beta-D-Glucuronide, periplasmatic (CLOBI_GLCt2pp)
   Clopidogrel Acyl-Beta-D-Glucuronide [periplasm] + proton [periplasm] → Clopidogrel Acyl-Beta-D-Glucuronide [cytosol] + proton [cytosol]

354. Chloride diffusion extracellular to periplasm (CLtex)
   Chloride [extracellular space] ⇌ Chloride [periplasm]

355. Major Facilitator(MFS) TCDB:2.A.1.14.6, periplasmatic (r2137pp)
   Chloride [periplasm] ⇌ Chloride [cytosol]

356. carbon dioxide diffusion extracellular to periplasm (CO2tex)
   Carbon dioxide [extracellular space] ⇌ Carbon dioxide [periplasm]

357. CO2 Transporter via Diffusion, periplasmatic (CO2tpp)
   Carbon dioxide [periplasm] ⇌ Carbon dioxide [cytosol]

358. Co2+ diffusion extracellular to periplasm (COBALT2tex)
   Co2+ [extracellular space] ⇌ Co2+ [periplasm]

359. cobalt transport in/out via permease (no H+), periplasmatic (COBALTt5pp)
   Co2+ [cytosol] ⇌ Co2+ [periplasm]

360. L-Carnitine diffusion extracellular to periplasm (CRNtex)
   L-Carnitine [extracellular space] ⇌ L-Carnitine [periplasm]

361. Carnitine/butyrobetaine antiporter, periplasmatic (CRNt7pp)
   L-Carnitine [periplasm] + gamma-butyrobetaine [cytosol] ⇌ L-Carnitine [cytosol] + gamma-butyrobetaine [periplasm]

362. gamma-butyrobetaine diffusion extracellular to periplasm (GBBTNtex)
   gamma-butyrobetaine [extracellular space] ⇌ gamma-butyrobetaine [periplasm]

363. beta-glucuronidase reaction product export cerivastatin-M1, periplasmatic (CRVSM1tepp)
   cerivastatin-M1 [cytosol] → cerivastatin-M1 [periplasm]

364. cerivastatin-M1 diffusion extracellular to periplasm (CRVSM1tex)
   cerivastatin-M1 [extracellular space] ⇌ cerivastatin-M1 [periplasm]

365. beta-glucuronidase reaction product export cerivastatin-M23, periplasmatic (CRVSM23tepp)
   cerivastatin-M23 [cytosol] → cerivastatin-M23 [periplasm]

366. cerivastatin-M23 diffusion extracellular to periplasm (CRVSM23tex)
   cerivastatin-M23 [extracellular space] ⇌ cerivastatin-M23 [periplasm]

367. cytosine diffusion extracellular to periplasm (CSNtex)
   cytosine [extracellular space] ⇌ cytosine [periplasm]

368. cytosine transport in via proton symport, periplasmatic (CSNt2pp)
   cytosine [periplasm] + proton [periplasm] → cytosine [cytosol] + proton [cytosol]

369. crotonobetaine diffusion extracellular to periplasm (CTBTtex)
   crotonobetaine [extracellular space] ⇌ crotonobetaine [periplasm]

370. Crotonobetaine transport, periplasmatic (CTBTtpp)
   crotonobetaine [cytosol] → crotonobetaine [periplasm]

371. Cu2+ diffusion extracellular to periplasm (CU2tex)
   Cu2+ [extracellular space] ⇌ Cu2+ [periplasm]

372. Copper transport via ABC system, periplasmatic (Cuabcpp)
   ATP [cytosol] + Cu2+ [periplasm] + Water [cytosol] → ADP [cytosol] + Cu2+ [cytosol] + proton [cytosol] + hydrogenphosphate [cytosol]